One subsystem of Path2Models BMID000000141012, a genome-scale metabolic model of Aeromonas hydrophila subsp. hydrophila (strain ATCC 7966 / NCIB 9240): 78 reactions and 57 genes.
The model assigns no subsystems; reactions are grouped by the KEGG pathway of their KEGG reaction, so a group may be only a fragment of its pathway. Arrows are two-way because the pipeline did not curate directions.

reaction | equation | compartment | EC | gene rule | PMID
ATP:UMP phosphotransferase | UDP + ADP ⇌ ATP + UMP(2-) | intracellular | 2.7.4.14, 2.7.4.22, 2.7.4.25, 2.7.4.4 | pyrH [AHA_1175] or cmk [AHA_1808] | -
UMP:diphosphate phospho-alpha-D-ribosyltransferase | uracil + 5-phosphoribosyl diphosphate ⇌ diphosphate(3-) + UMP(2-) | intracellular | 2.4.2.9 | upp [AHA_2820] | -
Orotidine-5'-phosphate:diphosphate phospho-alpha-D-ribosyl-transferase | orotate + 5-phosphoribosyl diphosphate ⇌ diphosphate(3-) + orotidine 5'-phosphate(3-) | intracellular | 2.4.2.10 | pyrE [AHA_4223] | -
orotidine-5'-phosphate carboxy-lyase (UMP-forming) | H(+) + orotidine 5'-phosphate(3-) ⇌ CO(2) + UMP(2-) | intracellular | 4.1.1.23 | pyrF [AHA_1813] | -
ATP:uridine 5'-phosphotransferase | H(+) + ADP + UMP(2-) ⇌ uridine + ATP | intracellular | 2.7.1.48 | udk [AHA_2235] | -
UTP:uridine 5'-phosphotransferase | 2 H(+) + UDP + UMP(2-) ⇌ UTP (3-) + uridine | intracellular | 2.7.1.48 | udk [AHA_2235] | -
GTP:uridine 5'-phosphotransferase | H(+) + uridine + GTP ⇌ H(+) + GDP(2-) + UMP(2-) | intracellular | 2.7.1.48 | udk [AHA_2235] | -
GTP:cytidine 5'-phosphotransferase | H(+) + cytidine + GTP ⇌ H(+) + GDP(2-) + CMP | intracellular | 2.7.1.-, 2.7.1.48 | udk [AHA_2235] | -
ITP:uridine 5'-phosphotransferase | 2 H(+) + UMP(2-) + IDP ⇌ uridine + ITP(3-) | intracellular | 2.7.1.48 | udk [AHA_2235] | -
ITP:cytidine 5'-phosphotransferase | 2 H(+) + CMP + IDP ⇌ cytidine + ITP(3-) | intracellular | 2.7.1.48 | udk [AHA_2235] | -
ATP:cytidine 5'-phosphotransferase | H(+) + CMP + ADP ⇌ ATP + cytidine | intracellular | 2.7.1.-, 2.7.1.48, 2.7.1.76 | udk [AHA_2235] | -
UTP:cytidine 5'-phosphotransferase | 2 H(+) + UDP + CMP ⇌ UTP (3-) + cytidine | intracellular | 2.7.1.48 | udk [AHA_2235] | -
dATP:cytidine 5'-phosphotransferase | H(+) + CMP + dADP ⇌ dATP + cytidine | intracellular | 2.7.1.48 | udk [AHA_2235] | -
dGTP:cytidine 5'-phosphotransferase | 2 H(+) + CMP + dGDP ⇌ cytidine + dGTP(3-) | intracellular | 2.7.1.48 | udk [AHA_2235] | -
dTTP:cytidine 5'-phosphotransferase | 2 H(+) + dTDP + CMP ⇌ cytidine + dTTP(3-) | intracellular | 2.7.1.48 | udk [AHA_2235] | -
dCTP:cytidine 5'-phosphotransferase | 2 H(+) + CMP + dCDP ⇌ cytidine + dCTP(3-) | intracellular | 2.7.1.48 | udk [AHA_2235] | -
dUTP:cytidine 5'-phosphotransferase | 2 H(+) + CMP + dUDP ⇌ cytidine + dUTP(3-) | intracellular | 2.7.1.48 | udk [AHA_2235] | -
Cytidine-5'-monophosphate phosphohydrolase | H2O + CMP ⇌ cytidine + phosphate | intracellular | 3.1.3.1, 3.1.3.2, 3.1.3.5 | surE [AHA_0826] or AHA_RS05070 [AHA_1008] or AHA_RS09665 [AHA_1916] or yfbR [AHA_2008] or AHA_RS15970 [AHA_3155] | -
Cytidine aminohydrolase | H(+) + H2O + cytidine ⇌ NH4(+) + uridine | intracellular | 3.5.4.5 | cdd [AHA_1894] | -
CTP aminohydrolase | H(+) + H2O + CTP(3-) ⇌ UTP (3-) + NH4(+) | intracellular | 3.5.4.13 | dcd [AHA_2236] | -
UTP:ammonia ligase (ADP-forming) | 2 H(+) + CTP(3-) + ADP + phosphate ⇌ UTP (3-) + NH4(+) + ATP | intracellular | 6.3.4.2 | pyrG [AHA_0820] | -
Cytosine aminohydrolase | H(+) + H2O + cytosine ⇌ NH4(+) + uracil | intracellular | 3.5.4.1 | AHA_RS00405 [AHA_0082] | -
dCTP aminohydrolase | H(+) + H2O + dCTP(3-) ⇌ NH4(+) + dUTP(3-) | intracellular | 3.5.4.13, 3.5.4.14 | dcd [AHA_2236] | -
dUTP:uridine 5'-phosphotransferase | 2 H(+) + dUDP + UMP(2-) ⇌ uridine + dUTP(3-) | intracellular | 2.7.1.48 | udk [AHA_2235] | -
2'-Deoxyuridine 5'-triphosphate:oxydized-thioredoxin 2'-oxidoreductase | thioredoxin disulfide + H2O + dUTP(3-) ⇌ UTP (3-) + thioredoxin | intracellular | 1.17.4.2 | nrdD [AHA_1231] | -
2'-Deoxyuridine 5'-diphosphate:oxidized-thioredoxin 2'-oxidoreductase | thioredoxin + UDP ⇌ thioredoxin disulfide + H2O + dUDP | intracellular | 1.17.4.1 | AHA_RS04395 [AHA_0870] or nrdA [AHA_2333] or nrdB [AHA_2334] | -
ATP:dUDP phosphotransferase | H(+) + ATP + dUDP ⇌ dUTP(3-) + ADP | intracellular | 2.7.4.6 | ndk [AHA_1755] | -
dUTP nucleotidohydrolase | H2O + dUTP(3-) ⇌ H(+) + diphosphate(3-) + dUMP | intracellular | 3.6.1.19, 3.6.1.23 | dut [AHA_0158] or AHA_RS04265 [AHA_0846] | -
ATP:dUMP phosphotransferase | dUDP + ADP ⇌ dUMP + ATP | intracellular | 2.7.4.14, 2.7.4.22, 2.7.4.25, 2.7.4.4, 2.7.4.9, 2.7.4.- | tmk [AHA_2256] | -
ATP:deoxyuridine 5'-phosphotransferase | H(+) + dUMP + ADP ⇌ ATP + 2'-deoxyuridine | intracellular | 2.7.1.21, 2.7.1.76 | AHA_RS09175 [AHA_1822] | -
Deoxycytidine aminohydrolase | H(+) + H2O + 2'-deoxycytidine ⇌ NH4(+) + 2'-deoxyuridine | intracellular | 3.5.4.14, 3.5.4.5 | cdd [AHA_1894] | -
deoxyuridine:orthophosphate 2-deoxy-D-ribosyltransferase | 2'-deoxyuridine + phosphate ⇌ uracil + 2-deoxy-alpha-D-ribose 1-phosphate(2-) | intracellular | 2.4.2.1, 2.4.2.2, 2.4.2.23, 2.4.2.4 | deoD [AHA_3010] or deoD [AHA_3687] or deoA [AHA_3689] | -
thymidine:phosphate deoxy-alpha-D-ribosyltransferase | thymidine + phosphate ⇌ thymine + 2-deoxy-alpha-D-ribose 1-phosphate(2-) | intracellular | 2.4.2.2, 2.4.2.4 | deoA [AHA_3689] | -
5-Methylcytosine aminohydrolase | H(+) + H2O + 5-methylcytosine ⇌ NH4(+) + thymine | intracellular | 3.5.4.1 | AHA_RS00405 [AHA_0082] | -
Uridine:phosphate alpha-D-ribosyltransferase | uridine + phosphate ⇌ uracil + alpha-D-ribose 1-phosphate(2-) | intracellular | 2.4.2.2, 2.4.2.3 | udp [AHA_1464] or AHA_RS16035 [AHA_3168] | -
uracil hydro-lyase (adding D-ribose 5-phosphate;pseudouridine-5'-phosphate-forming) | H2O + pseudouridine 5'-phosphate(2-) ⇌ uracil + D-ribose 5-phosphate | intracellular | 3.2.-.-, 4.2.1.70 | AHA_RS17230 [AHA_3405] | -
5,10-Methylenetetrahydrofolate:dUMP C-methyltransferase | (6R)-5,10-methylenetetrahydrofolate + dUMP ⇌ dTMP + dihydrofolate(2-) | intracellular | 2.1.1.45 | thyA [AHA_0675] | -
ATP:dTMP phosphotransferase | dTDP + ADP ⇌ dTMP + ATP | intracellular | 2.7.4.12, 2.7.4.9 | tmk [AHA_2256] | -
Thymidylate 5'-phosphohydrolase | H2O + dTMP ⇌ thymidine + phosphate | intracellular | 3.1.3.35, 3.1.3.5 | surE [AHA_0826] or AHA_RS05070 [AHA_1008] or AHA_RS09665 [AHA_1916] or yfbR [AHA_2008] or AHA_RS15970 [AHA_3155] | -
ATP:thymidine 5'-phosphotransferase | H(+) + dTMP + ADP ⇌ ATP + thymidine | intracellular | 2.7.1.21 | AHA_RS09175 [AHA_1822] | -
UTP:RNA uridylyltransferase | diphosphate(3-) + A 3'-phosphopolynucleotide ⇌ UTP (3-) + A 3'-phosphopolynucleotide | intracellular | 2.7.7.48, 2.7.7.52, 2.7.7.6 | rpoZ [AHA_0040] or AHA_RS01655 [AHA_0333] or rpoC [AHA_4027] or rpoB [AHA_4028] | -
polyribonucleotide:phosphate uridylyltransferase | UDP + A 3'-phosphopolynucleotide ⇌ A 3'-phosphopolynucleotide + phosphate | intracellular | 2.7.7.8 | pnp [AHA_3299] | -
CTP:RNA cytidylyltransferase (DNA-directed) | A 3'-phosphopolynucleotide + CTP(3-) ⇌ diphosphate(3-) + A 3'-phosphopolynucleotide | intracellular | 2.7.7.48, 2.7.7.6 | rpoZ [AHA_0040] or AHA_RS01655 [AHA_0333] or rpoC [AHA_4027] or rpoB [AHA_4028] | -
polyribonucleotide:phosphate cytidylyltransferase | CDP + A 3'-phosphopolynucleotide ⇌ A 3'-phosphopolynucleotide + phosphate | intracellular | 2.7.7.8 | pnp [AHA_3299] | -
Deoxycytidine triphosphate:DNA deoxynucleotidyltransferase (DNA-directed) | diphosphate(3-) + DNA ⇌ dCTP(3-) + DNA | intracellular | 2.7.7.7 | dnaN [AHA_0002] or polA [AHA_0196] or dnaE [AHA_1188] or dnaQ [AHA_1570] or AHA_RS10430 [AHA_2058] or dnaX [AHA_2211] or holB [AHA_2257] or holA [AHA_3250] or AHA_RS18705 [AHA_3701] | -
dCTP:uridine 5'-phosphotransferase | 2 H(+) + dCDP + UMP(2-) ⇌ uridine + dCTP(3-) | intracellular | 2.7.1.48 | udk [AHA_2235] | -
2'-Deoxyuridine 5'-triphosphate:oxydized-thioredoxin 2'-oxidoreductase | thioredoxin + CTP(3-) ⇌ thioredoxin disulfide + H2O + dCTP(3-) | intracellular | 1.17.4.2 | nrdD [AHA_1231] | -
ATP:dCDP phosphotransferase | H(+) + ATP + dCDP ⇌ dCTP(3-) + ADP | intracellular | 2.7.4.6 | ndk [AHA_1755] | -
NADPH:oxidized-thioredoxin oxidoreductase | H(+) + thioredoxin disulfide + NADPH ⇌ thioredoxin + NADP(+) | intracellular | 1.6.4.5, 1.8.1.9 | trxB [AHA_1863] | -
3-hydroxypropionate:NADP+ oxidoreductase | H(+) + 3-oxopropanoate + NADPH ⇌ NADP(+) + 3-hydroxypropanoate | intracellular | 1.1.1.-, 1.1.1.298 | AHA_RS02515 [AHA_0500] | -
2'-Deoxycytidine diphosphate:oxidized-thioredoxin 2'-oxidoreductase | thioredoxin + CDP ⇌ thioredoxin disulfide + H2O + dCDP | intracellular | 1.17.4.1 | AHA_RS04395 [AHA_0870] or nrdA [AHA_2333] or nrdB [AHA_2334] | -
ATP:dCMP phosphotransferase | dCDP + ADP ⇌ dCMP(2-) + ATP | intracellular | 2.7.4.14, 2.7.4.25, 2.7.4.- | cmk [AHA_1808] | -
2'-Deoxycytidine 5'-monophosphate phosphohydrolase | H2O + dCMP(2-) ⇌ 2'-deoxycytidine + phosphate | intracellular | 3.1.3.-, 3.1.3.5 | surE [AHA_0826] or AHA_RS05070 [AHA_1008] or AHA_RS09665 [AHA_1916] or yfbR [AHA_2008] or AHA_RS15970 [AHA_3155] | -
dCDP nucleotidohydrolase | H2O + dCDP ⇌ H(+) + dCMP(2-) + phosphate | intracellular | 3.6.1.12, 3.6.1.15, 3.6.1.19, 3.6.1.6, 3.6.1.9 | cmk [AHA_1808] | -
dATP:uridine 5'-phosphotransferase | H(+) + dADP + UMP(2-) ⇌ dATP + uridine | intracellular | 2.7.1.48 | udk [AHA_2235] | -
dGTP:uridine 5'-phosphotransferase | 2 H(+) + dGDP + UMP(2-) ⇌ uridine + dGTP(3-) | intracellular | 2.7.1.48 | udk [AHA_2235] | -
dTTP:uridine 5'-phosphotransferase | 2 H(+) + dTDP + UMP(2-) ⇌ uridine + dTTP(3-) | intracellular | 2.7.1.48 | udk [AHA_2235] | -
deoxythymidine triphosphate:DNA deoxynucleotidyltransferase (DNA-directed) | diphosphate(3-) + DNA ⇌ dTTP(3-) + DNA | intracellular | 2.7.7.7 | dnaN [AHA_0002] or polA [AHA_0196] or dnaE [AHA_1188] or dnaQ [AHA_1570] or AHA_RS10430 [AHA_2058] or dnaX [AHA_2211] or holB [AHA_2257] or holA [AHA_3250] or AHA_RS18705 [AHA_3701] | -
ATP:dTDP phosphotransferase | H(+) + dTDP + ATP ⇌ dTTP(3-) + ADP | intracellular | 2.7.4.6 | ndk [AHA_1755] | -
Uridine 5'-monophosphate phosphohydrolase | H2O + UMP(2-) ⇌ uridine + phosphate | intracellular | 3.1.3.1, 3.1.3.2, 3.1.3.25, 3.1.3.31, 3.1.3.5, 3.1.4.16 | surE [AHA_0826] or AHA_RS05070 [AHA_1008] or AHA_RS09665 [AHA_1916] or yfbR [AHA_2008] or AHA_RS15970 [AHA_3155] | -
Uridine triphosphate pyrophosphohydrolase | H(+) + diphosphate(3-) + UMP(2-) ⇌ UTP (3-) + H2O | intracellular | 3.1.3.31, 3.1.4.1, 3.6.1.19, 3.6.1.23, 3.6.1.8, 3.6.1.9 | mazG [AHA_0819] or AHA_RS04265 [AHA_0846] | -
ATP:UDP phosphotransferase | H(+) + UDP + ATP ⇌ UTP (3-) + ADP | intracellular | 2.7.4.6 | ndk [AHA_1755] | -
UTP:L-glutamine amido-ligase (ADP-forming) | 2 H(+) + CTP(3-) + ADP + L-glutamate + phosphate ⇌ UTP (3-) + H2O + ATP + L-glutamine zwitterion | intracellular | 6.3.4.2 | pyrG [AHA_0820] | -
hydrogen-carbonate:L-glutamine amido-ligase (ADP-forming, carbamate-phosphorylating) | H2O + 2 ATP + L-glutamine zwitterion + bicarbonate ⇌ 2 H(+) + carbamoyl phosphate(2-) + 2 ADP + L-glutamate + phosphate | intracellular | 6.3.5.5 | carB [AHA_2723] or carA [AHA_2724] | -
carbamoyl-phosphate:L-aspartate carbamoyltransferase | H(+) + N-carbamoyl-L-aspartate(2-) + phosphate ⇌ carbamoyl phosphate(2-) + L-aspartate(1-) | intracellular | 2.1.3.2 | pyrB [AHA_4087] or pyrI [AHA_4088] | -
CTP diphosphohydrolase (diphosphate-forming) | H2O + CTP(3-) ⇌ H(+) + diphosphate(3-) + CMP | intracellular | 3.6.1.-, 3.6.1.19, 3.6.1.8 | mazG [AHA_0819] | -
UDP-glucose glucophosphohydrolase | H2O + UDP-D-glucose(2-) ⇌ 2 H(+) + UMP(2-) + alpha-D-glucose 1-phosphate(2-) | intracellular | 3.6.1.45, 3.6.1.8, 3.6.1.9 | mazG [AHA_0819] | -
(S)-dihydroorotate:fumarate oxidoreductase | orotate + succinate(2-) ⇌ (S)-dihydroorotate + fumarate(2-) | intracellular | 1.3.98.1 | pyrD [AHA_2287] | -
(S)-dihydroorotate amidohydrolase | H2O + (S)-dihydroorotate ⇌ H(+) + N-carbamoyl-L-aspartate(2-) | intracellular | 3.5.2.3 | AHA_RS13150 [AHA_2602] or AHA_RS19785 [AHA_3915] | -
(S)-dihydroorotate:quinone oxidoreductase | orotate + a quinol ⇌ a quinone + (S)-dihydroorotate | intracellular | 1.3.5.2 | pyrD [AHA_2287] | -
(S)-dihydroorotate:NAD+ oxidoreductase | H(+) + NADH(2-) + orotate ⇌ (S)-dihydroorotate + NAD(+) | intracellular | 1.3.1.14, 1.3.3.2, 1.3.99.11 | pyrD [AHA_2287] | -
5,6-Dihydrouracil amidohydrolase | H2O + 5,6-dihydrouracil ⇌ H(+) + N-carbamoyl-beta-alaninate | intracellular | 3.5.2.2 | hydA [AHA_2164] | -
ATP:CDP phosphotransferase | H(+) + CDP + ATP ⇌ CTP(3-) + ADP | intracellular | 2.7.4.3, 2.7.4.6 | ndk [AHA_1755] | -
ATP:CMP phosphotransferase | CDP + ADP ⇌ ATP + CMP | intracellular | 2.7.4.14, 2.7.4.25, 2.7.4.3 | cmk [AHA_1808] | -
5,6-Dihydrothymine amidohydrolase | H2O + 5,6-dihydrothymine ⇌ H(+) + 3-ureido-isobutyrate | intracellular | 3.5.2.2 | hydA [AHA_2164] | -
ATP:pseudouridine 5'-phosphotransferase | H(+) + pseudouridine 5'-phosphate(2-) + ADP ⇌ ATP + pseudouridine | intracellular | 2.7.1.83 | AHA_RS17235 [AHA_3406] | -
2',3'-Cyclic UMP 3'-nucleotidohydrolase | H2O + 2',3'-cyclic UMP ⇌ H(+) + 3'-UMP | intracellular | 3.1.4.16 | AHA_RS02800 [AHA_0559] | -
2',3'-Cyclic CMP 3'-nucleotidohydrolase | H2O + 2',3'-cyclic CMP ⇌ H(+) + 3'-CMP | intracellular | 3.1.4.16 | AHA_RS02800 [AHA_0559] | -

Genes: AHA_RS04395, nrdA, nrdB, pyrH, cmk, carB, carA, pyrB, pyrI, AHA_RS13150, AHA_RS19785, pyrD, pyrE, pnp, rpoZ, AHA_RS01655, rpoC, rpoB, ndk, dcd, pyrG, upp, udk, surE, AHA_RS05070, AHA_RS09665, yfbR, AHA_RS15970, udp, AHA_RS16035, hydA, cdd, AHA_RS00405, trxB, nrdD, dnaN, polA, dnaE, dnaQ, AHA_RS10430, dnaX, holB, holA, AHA_RS18705, dut, AHA_RS04265, tmk, AHA_RS09175, deoD, deoA, thyA, AHA_RS17235, pyrF, mazG, AHA_RS02800, AHA_RS02515, AHA_RS17230

Subsystem: Pyrimidine metabolism